Arginine and proline metabolism in Haemophilus influenzae biotype aegyptius
Subsystem of 725.21 (emmamglass/PATHGENN), a genome-scale metabolic model of Haemophilus influenzae biotype aegyptius. It holds 13 reactions and 15 genes.
The model file names no subsystems; reactions are grouped by the subsystem or pathway that their identifiers have in BiGG, VMH, KEGG or MetaCyc, so a group may be only a fragment of its pathway.
Identifiers like hif:HIBPF_02520 are KEGG genes, often of other species, which seem to stand in for this genome's matching genes.

1. 1-pyrroline-5-carboxylate reductase, EC 1.5.1.2
   L-Proline + NADP <-> 1-Pyrroline-5-carboxylate + NADPH + 2 H+  (cytosol)
   Genes: hif:HIBPF_02520 or aka:TKWG_11425 or aan:D7S_01994

2. 1-pyrroline-5-carboxylate reductase, EC 1.5.1.2
   NAD + L-Proline <-> NADH + 2 H+ + 1-Pyrroline-5-carboxylate  (cytosol)
   Genes: hif:HIBPF_02520 or aka:TKWG_11425 or aan:D7S_01994

3. HPROa, EC 1.5.1.2
   trans-4-Hydroxy-L-proline + NAD <-> 3-Hydroxy-L-1-pyrroline-5-carboxylate + NADH + 2 H+  (cytosol)
   Genes: hif:HIBPF_02520 or aka:TKWG_11425 or aan:D7S_01994

4. L-hydroxyproline dehydrogenase (NADP), EC 1.5.1.2
   NADP + trans-4-Hydroxy-L-proline <-> NADPH + 2 H+ + 3-Hydroxy-L-1-pyrroline-5-carboxylate  (cytosol)
   Genes: hif:HIBPF_02520 or aka:TKWG_11425 or aan:D7S_01994

5. Carbamoyl-phosphate:L-ornithine carbamoyltransferase, EC 2.1.3.3
   Ornithine + Carbamoylphosphate -> Citrulline + Phosphate + H+  (cytosol)
   Genes: hin:HI0596

6. Urea-1-carboxylate amidohydrolase, EC 3.5.1.54
   Allophanate + H2O + 3 H+ -> 2 CO2 + 2 NH3  (cytosol)
   Genes: acb:A1S_1269 or rle:pRL100433 or ndp:E2C04_14660

7. Acetyl-Coa:Putrescine N-Acetyltransferase, EC 2.3.1.57
   Putrescine + Acetyl-CoA -> N-Acetylputrescine + CoA + H+  (cytosol)
   Genes: ock:EXM22_13770

8. L-erythro-4-Hydroxyglutamate:2-oxoglutarate aminotransferase, EC 2.6.1.1, 2.6.1.23
   (2S,4R)-2-amino-4-hydroxypentanedioate + 2-Oxoglutarate <-> (2R)-2-hydroxy-4-oxopentanedioate + L-Glutamate  (cytosol)
   Genes: hif:HIBPF_10190

9. ATP-L-glutamate 5-phosphotransferase, EC 2.7.2.11
   ATP + L-Glutamate <-> ADP + L-Glutamyl 5-phosphate  (cytosol)
   Genes: hie:R2846_1416

10. Glutamate-5-Semialdehyde Dehydrogenase, Glyoxysome, EC 1.2.1.41
   L-Glutamyl 5-phosphate + NADPH + H+ -> L-Glutamate5-semialdehyde + NADP + Phosphate  (cytosol)
   Genes: hif:HIBPF_06140

11. Creatinine iminohydrolase, EC 3.5.4.1, 3.5.4.21
   Creatinine + H2O + H+ <-> N-Methylhydantoin + NH3  (cytosol)
   Genes: sutk:FG381_03895

12. 4-Guanidinobutanamide amidohydrolase, EC 3.5.1.4
   4-Guanidinobutanamide + H2O -> 4-Guanidinobutanoate + NH3  (cytosol)
   Genes: lagg:B0E33_10030 or vei:Veis_0353

13. rxn05124, EC 1.4.3.-, 1.4.3.M3
   gamma-L-Glutamylputrescine + H2O + O2 -> gamma-glutamyl-gamma-butyraldehyde + NH3 + H2O2  (cytosol)
   Genes: hif:HIBPF_18330